Linoleate metabolism in Homo sapiens
Subsystem of blankName (saracardoso/Metabolic_Models), a genome-scale metabolic model of Homo sapiens. It holds 29 reactions and 61 genes.

1. MAR02439, EC 1.13.11.45
   linoleate + O2 -> 11-HpODE  (cytosol)
   Evidence: PMID 11686005
   KEGG R05718; MetaNetX MNXR103889

2. MAR02440, EC 1.13.11.12, 1.13.11.33
   linoleate + O2 -> 13(S)-HPODE  (cytosol)
   Genes: ALOX15 or ALOX15B
   KEGG R03626; MetaNetX MNXR101097 Closed in the default model.

3. MAR02441, EC 1.11.1.9
   13(S)-HPODE + H+ + NADPH -> 13(S)-HODE + H2O + NADP+  (cytosol)
   Genes: GPX7 or PRDX6 or GPX8 or GPX4 or GPX2 or GPX6 or GPX3 or GPX5 or GPX1

4. MAR02442
   13(S)-HPODE + H2O <-> 4-hydroperoxy-2-nonenal + nonanoic acid  (cytosol)
   Evidence: PMID 11408659, 11686005
   MetaNetX MNXR103890

5. MAR02453
   4-hydroperoxy-2-nonenal <-> 4-oxo-2-nonenal + H2O  (cytosol)
   Evidence: PMID 11408659, 11686005
   MetaNetX MNXR103656

6. MAR02451
   1-hydroperoxy-8-carboxyoctyl-3,4-epoxynon-(2E)-enyl-ether <-> 4-oxo-2-nonenal + azelaic acid + 3 H+  (cytosol)
   Evidence: PMID 11686005, 11408659
   MetaNetX MNXR103893

7. MAR02452
   1-hydroperoxy-8-carboxyoctyl-3,4-epoxynon-(2E)-enyl-ether <-> 3,4-epoxynonanal + azelaic acid + H+  (cytosol)
   Evidence: PMID 11686005, 11408659
   MetaNetX MNXR103892

8. MAR02454
   3,4-epoxynonanal <-> 4-hydroxy-2-nonenal  (cytosol)
   Evidence: PMID 11686005, 11408659
   MetaNetX MNXR103891

9. MAR02443
   13(S)-HPODE + ferricytochrome C + H+ <-> 13-oxy-radical-octadecadienoate + ferrocytochrome C + H2O  (cytosol)

10. MAR02445
   12,13-epoxylinoleic acid-radical <-> 13-oxy-radical-octadecadienoate  (cytosol)
   Evidence: PMID 11742529

11. MAR02447
   12,13-epoxy-9-alkoxy-(10E)-octadecenoate + ferricytochrome C + H2O <-> 12,13-epoxy-9-hydroperoxy-(10E)-octadecenoate + ferrocytochrome C + H+  (cytosol)

12. MAR02446
   12,13-epoxy-9-hydroperoxy-(10E)-octadecenoate + monodehydroascorbate <-> 12,13-epoxylinoleic acid-radical + ascorbate + O2  (cytosol)
   Evidence: PMID 11742529

13. MAR02455, EC 1.14.14.1
   H+ + linoleate + NADPH + O2 -> 9(10)-EpOME + H2O + NADP+  (cytosol)
   Genes: CYP3A43 or CYP2D6 or CYP3A5 or CYP2C18 or CYP2E1 or CYP2J2 or CYP19A1 or CYP1B1 or CYP2C9 or CYP2C8 or CYP1A1 or CYP1A2 or CYP4B1 or CYP2U1 or CYP3A4 or CYP3A7 or CYP2C19 or CYP2S1 or CYP4F11 or CYP4Z1 or CYP4F12 or CYP4X1 or CYP4F8 or CYP2B6 or CYP2F1 or CYP2A13 or CYP2A7 or CYP2A6
   KEGG R07055; MetaNetX MNXR110765 Closed in the default model.

14. MAR02459, EC 3.3.2.9, 3.3.2.10
   9(10)-EpOME + H2O <-> 9,10-hydroxyoctadec-12(Z)-enoate  (cytosol)
   Genes: EPHX2 or EPHX1
   Evidence: PMID 10933884
   KEGG R07122; MetaNetX MNXR103854

15. MAR02463, EC 2.4.1.17
   10-hydroxy-octadec-(12Z)-enoate-9-beta-D-glucuronide + H+ + UDP <-> 9,10-hydroxyoctadec-12(Z)-enoate + UDP-glucuronate  (cytosol)
   Genes: UGT2B10 or UGT2A3 or UGT2B28 or UGT3A1 or UGT2B4 or UGT1A6 or UGT3A2 or UGT2B7 or UGT2A1 or UGT2B15 or UGT2B17 or UGT2B11 or UGT1A5 or UGT1A9 or UGT1A1 or UGT1A8 or UGT1A10 or UGT1A3 or UGT1A7 or UGT1A4
   Evidence: PMID 10933884

16. MAR02467, EC 2.4.1.17
   12,13-hydroxyoctadec-9(z)-enoate + UDP-glucuronate <-> 12-hydroxy-13-O-D-glucuronoside-octadec-(9Z)-enoate + H+ + UDP  (cytosol)
   Genes: UGT2B10 or UGT2A3 or UGT2B28 or UGT3A1 or UGT2B4 or UGT1A6 or UGT3A2 or UGT2B7 or UGT2A1 or UGT2B15 or UGT2B17 or UGT2B11 or UGT1A5 or UGT1A9 or UGT1A1 or UGT1A8 or UGT1A10 or UGT1A3 or UGT1A7 or UGT1A4
   Evidence: PMID 10933884

17. MAR02469, EC 2.4.1.17
   12,13-hydroxyoctadec-9(z)-enoate + UDP-glucuronate <-> 12-O-D-glucuronoside-13-hydroxyoctadec-(9Z)-enoate + H+ + UDP  (cytosol)
   Genes: UGT2B10 or UGT2A3 or UGT2B28 or UGT3A1 or UGT2B4 or UGT1A6 or UGT3A2 or UGT2B7 or UGT2A1 or UGT2B15 or UGT2B17 or UGT2B11 or UGT1A5 or UGT1A9 or UGT1A1 or UGT1A8 or UGT1A10 or UGT1A3 or UGT1A7 or UGT1A4
   Evidence: PMID 10933884

18. MAR02456, EC 1.14.14.1
   H+ + linoleate + NADPH + O2 -> 9(10)-EpOME + H2O + NADP+  (endoplasmic reticulum)
   Genes: CYP3A43 or CYP2D6 or CYP3A5 or CYP2C18 or CYP2E1 or CYP2J2 or CYP19A1 or CYP1B1 or CYP2C9 or CYP2C8 or CYP1A1 or CYP1A2 or CYP4B1 or CYP2U1 or CYP3A4 or CYP3A7 or CYP2C19 or CYP2S1 or CYP4F11 or CYP4Z1 or CYP4F12 or CYP4X1 or CYP4F8 or CYP2B6 or CYP2F1 or CYP2A13 or CYP2A7 or CYP2A6
   KEGG R07055; MetaNetX MNXR110765

19. MAR02460, EC 3.3.2.9, 3.3.2.10
   9(10)-EpOME + H2O <-> 9,10-hydroxyoctadec-12(Z)-enoate  (endoplasmic reticulum)
   Genes: EPHX2 or EPHX1
   Evidence: PMID 10933884
   KEGG R07122; MetaNetX MNXR103854

20. MAR02464, EC 2.4.1.17
   9,10-hydroxyoctadec-12(Z)-enoate + UDP-glucuronate -> 10-hydroxy-octadec-(12Z)-enoate-9-beta-D-glucuronide + H+ + UDP  (endoplasmic reticulum)
   Genes: UGT2B10 or UGT2A3 or UGT2B28 or UGT3A1 or UGT2B4 or UGT1A6 or UGT3A2 or UGT2B7 or UGT2A1 or UGT2B15 or UGT2B17 or UGT2B11 or UGT1A5 or UGT1A9 or UGT1A1 or UGT1A8 or UGT1A10 or UGT1A3 or UGT1A7 or UGT1A4
   Evidence: PMID 10933884
   MetaNetX MNXR103859

21. MAR02457, EC 1.14.14.1
   H+ + linoleate + NADPH + O2 -> 12(13)-EpOME + H2O + NADP+  (cytosol)
   Genes: CYP3A43 or CYP2D6 or CYP3A5 or CYP2C18 or CYP2E1 or CYP2J2 or CYP19A1 or CYP1B1 or CYP2C9 or CYP2C8 or CYP1A1 or CYP1A2 or CYP4B1 or CYP2U1 or CYP3A4 or CYP3A7 or CYP2C19 or CYP2S1 or CYP4F11 or CYP4Z1 or CYP4F12 or CYP4X1 or CYP4F8 or CYP2B6 or CYP2F1 or CYP2A13 or CYP2A7 or CYP2A6
   KEGG R07056; MetaNetX MNXR110766 Closed in the default model.

22. MAR02465, EC 3.3.2.9, 3.3.2.10
   12(13)-EpOME + H2O <-> 12,13-hydroxyoctadec-9(z)-enoate  (cytosol)
   Genes: EPHX2 or EPHX1
   Evidence: PMID 10933884
   MetaNetX MNXR103853

23. MAR02458, EC 1.14.14.1
   H+ + linoleate + NADPH + O2 -> 12(13)-EpOME + H2O + NADP+  (endoplasmic reticulum)
   Genes: CYP3A43 or CYP2D6 or CYP3A5 or CYP2C18 or CYP2E1 or CYP2J2 or CYP19A1 or CYP1B1 or CYP2C9 or CYP2C8 or CYP1A1 or CYP1A2 or CYP4B1 or CYP2U1 or CYP3A4 or CYP3A7 or CYP2C19 or CYP2S1 or CYP4F11 or CYP4Z1 or CYP4F12 or CYP4X1 or CYP4F8 or CYP2B6 or CYP2F1 or CYP2A13 or CYP2A7 or CYP2A6
   KEGG R07056; MetaNetX MNXR110766

24. MAR02466, EC 3.3.2.9, 3.3.2.10
   12(13)-EpOME + H2O <-> 12,13-hydroxyoctadec-9(z)-enoate  (endoplasmic reticulum)
   Genes: EPHX2 or EPHX1
   Evidence: PMID 10933884
   MetaNetX MNXR103853

25. MAR02468, EC 2.4.1.17
   12,13-hydroxyoctadec-9(z)-enoate + UDP-glucuronate -> 12-hydroxy-13-O-D-glucuronoside-octadec-(9Z)-enoate + H+ + UDP  (endoplasmic reticulum)
   Genes: UGT2B10 or UGT2A3 or UGT2B28 or UGT3A1 or UGT2B4 or UGT1A6 or UGT3A2 or UGT2B7 or UGT2A1 or UGT2B15 or UGT2B17 or UGT2B11 or UGT1A5 or UGT1A9 or UGT1A1 or UGT1A8 or UGT1A10 or UGT1A3 or UGT1A7 or UGT1A4
   Evidence: PMID 10933884
   MetaNetX MNXR103855

26. MAR02470, EC 2.4.1.17
   12,13-hydroxyoctadec-9(z)-enoate + UDP-glucuronate -> 12-O-D-glucuronoside-13-hydroxyoctadec-(9Z)-enoate + H+ + UDP  (endoplasmic reticulum)
   Genes: UGT2B10 or UGT2A3 or UGT2B28 or UGT3A1 or UGT2B4 or UGT1A6 or UGT3A2 or UGT2B7 or UGT2A1 or UGT2B15 or UGT2B17 or UGT2B11 or UGT1A5 or UGT1A9 or UGT1A1 or UGT1A8 or UGT1A10 or UGT1A3 or UGT1A7 or UGT1A4
   Evidence: PMID 10933884
   MetaNetX MNXR103858

27. MAR02449
   12,13-epoxy-9-alkoxy-(10E)-octadecenoate + H2O -> 9,10-12,13-diepoxy-octadecanoate + hydroxide  (cytosol)
   Evidence: PMID 11686005, 11408659

28. MAR02450
   9,10-12,13-diepoxy-octadecanoate + O2 -> 1-hydroperoxy-8-carboxyoctyl-3,4-epoxynon-(2E)-enyl-ether  (cytosol)
   Evidence: PMID 11686005, 11408659

29. RE3410C, EC 4.2.1.17
   9,10-12,13-diepoxy-octadecanoate -> 12,13-epoxy-9-alkoxy-(10E)-octadecenoate + H+  (cytosol)
   Evidence: PMID 11408659, 11686005 Closed in the default model.

Genes: ALOX15, ALOX15B, GPX7, PRDX6, GPX8, GPX4, GPX2, GPX6, GPX3, GPX5, GPX1, CYP3A43, CYP2D6, CYP3A5, CYP2C18, CYP2E1, CYP2J2, CYP19A1, CYP1B1, CYP2C9, CYP2C8, CYP1A1, CYP1A2, CYP4B1, CYP2U1, CYP3A4, CYP3A7, CYP2C19, CYP2S1, CYP4F11, CYP4Z1, CYP4F12, CYP4X1, CYP4F8, CYP2B6, CYP2F1, CYP2A13, CYP2A7, CYP2A6, EPHX2, EPHX1, UGT2B10, UGT2A3, UGT2B28, UGT3A1, UGT2B4, UGT1A6, UGT3A2, UGT2B7, UGT2A1, UGT2B15, UGT2B17, UGT2B11, UGT1A5, UGT1A9, UGT1A1, UGT1A8, UGT1A10, UGT1A3, UGT1A7, UGT1A4